EMBL GEMs Paludibacter propionicigenes WB4: Exchange and demand reactions
Organism: Paludibacter propionicigenes WB4
133 reactions.

Boundary reactions, extracellular space, both ways: D-Glucose; H2O; H+; L-Leucine; 3-Methylbutanoic acid; 4-Hydroxybenzaldehyde; 4-Hydroxy-benzyl alcohol; Chloride; L-Arabinose; Alpha-L-Arabinan (3 subunits); Acetaldehyde; Acetate; Phosphate; Adenosine; Inosine; Ammonium; Adenine; D-Alanyl-D-alanine; L-Asparagine; L-Glutamine; L-Arginine; Maltose; Maltotriose; Starch n=1200 repeat units (300 repeat units amylose, 900 repeat units amylopectin, corresponds to potatoe starch); Amylose (n=300 repeat units, alpha-1,4-glc); N-Acetyl-D-glucosamine(anhydrous)N-Acetylmuramic acid; Fe3+; L-Lysine; L-Aspartate; Arsenite; Arsenate; Potassium; Methanol; Butyrate (n-C4:0); Calcium; Citrate; Magnesium; Mn2+; Co2+; Zinc; Formate; CO2; Cu2+; O2; L-Glutamate; Cytidine; Deoxyadenosine; Deoxyinosine; Decanoate (n-C10:0); Deoxycytidine; Deoxyguanosine; Deoxyuridine; Phosphoethanolamine KDO(2)-lipid (A); D-Galacturonate; Ethanolamine; Ethanesulfonate; Ethanol; H2; Fe2+; Enterochelin; Fe-enterobactin; L-Fucose; D-Galactose; Galactomannan(n=4 repeat units mannose, alpha-1,4 man); Galactomannan (n=600 repeat units mannose, alpha-1,4 man); Galactomannan(n=6 repeat units mannose, alpha-1,4 man); Galactitol; Reduced glutathione; D-Glucuronate; Beta-1,3/1,4-glucan (Barley, n=6, Glc beta1->3,4 Glc); Beta-1,3/1,4-glucan (Barley, n=4, Glc beta1->3,4 Glc); Glycogen (n=1500 repeat units) (glc alpha 1,4/6 glc); Glycerol; Guanosine; Oxidized glutathione; Hydrogen peroxide; Guanine; Hydrogen sulfide; 4-Hydroxyphenylacetate; 3-(3-hydroxy-phenyl)propionate; Hypoxanthine; L-Isoleucine; Indole; Myo-Inositol; KDO(2)-lipid IV(A); Alpha L Arabinan; Lactose; L-alanine-L-glutamate; Laminaribiose; Laminarin (n=30 repeat units, beta -1,3 glc); Maltoheptaose; Melibiose; Molybdate; Undecaprenyl diphosphate; Nitrogen; NMN; Nitrite; N Ribosylnicotinamide C11H15N2O5; Nitrate; Uridine; Undecaprenyl diphosphate galactose-rhamnose-mannose-abequose-acetyl; Octanoate (n-C8:0); Phenylacetic acid; Propionate (n-C3:0); L-Prolinylglycine; Pullulan (n=1200 repeat units, alpha-1,4 and alph-1,6 bounds); Pyridoxine; Pyruvate; Quinate; Sulfate; L-Valine; Spermidine; D-Sorbitol; Sulfite; D-tartrate; Thiamin; Thymidine; Toluene; Thiosulfate; Undecaprenyl phosphate; Uracil; Xanthosine; Xylan (12 backbone units, 3 glcur side chain); Xylan (4 backbone units, 1 glcur side chain); Xylan (8 backbone units, 2 glcur side chain); Xylotriose; D-Xylose; Xylobiose; L-Xylulose.
Boundary reactions, cytosol, leaves the system: 5'-deoxyribose; Heme O; Molybdate; Siroheme.